# Metabolic pathways - Paenibacillus taichungensis (part 3 of 4)
KEGG pathway ptac01100
Organism: Paenibacillus taichungensis (Prokaryotes > Bacteria > Bacilli > Paenibacillus)
Genes are placed on KEGG's reference pathway by orthology. The organism may not use every step.
Only part of this genome's gene assignments is listed here.

## Further reactions
  2-Oxoglutarate <=> L-Glutamate. L-Glutamate + NADP+ + H2O <=> 2-Oxoglutarate + Ammonia + NADPH + H+ (R00248, EC 1.4.1.13, 1.4.1.4). Catalysed by glutamate dehydrogenase (NADP+): gdhA (ACJYJG_23700); glutamate synthase (NADPH) small chain: ACJYJG_19165.
  7,8-Dihydroneopterin <=> 6-(Hydroxymethyl)-7,8-dihydropterin. 7,8-Dihydroneopterin <=> Glycolaldehyde + 6-(Hydroxymethyl)-7,8-dihydropterin (R03504, EC 4.1.2.25). Catalysed by 7,8-dihydroneopterin aldolase/epimerase/oxygenase: folB (ACJYJG_00360).
  6-(Hydroxymethyl)-7,8-dihydropterin <=> 6-Hydroxymethyl-7,8-dihydropterin diphosphate. ATP + 6-(Hydroxymethyl)-7,8-dihydropterin <=> AMP + 6-Hydroxymethyl-7,8-dihydropterin diphosphate (R03503, EC 2.7.6.3). Catalysed by 2-amino-4-hydroxy-6-hydroxymethyldihydropteridine diphosphokinase: folK (ACJYJG_00365).
  6-(Hydroxymethyl)-7,8-dihydropterin <=> Dihydropteroate. 6-(Hydroxymethyl)-7,8-dihydropterin + 4-Aminobenzoate <=> Dihydropteroate + H2O (R03066, EC 2.5.1.15). Catalysed by dihydropteroate synthase: folP (ACJYJG_00355).
  6-Hydroxymethyl-7,8-dihydropterin diphosphate <=> Dihydropteroate. 6-Hydroxymethyl-7,8-dihydropterin diphosphate + 4-Aminobenzoate <=> Diphosphate + Dihydropteroate (R03067, EC 2.5.1.15). Catalysed by dihydropteroate synthase: folP.
  L-Methionine <=> S-Adenosyl-L-methionine. Orthophosphate + Diphosphate + S-Adenosyl-L-methionine <=> ATP + L-Methionine + H2O (R00177, EC 2.5.1.6). Catalysed by S-adenosylmethionine synthetase: metK (ACJYJG_28330).
  S-Adenosyl-L-methionine <=> S-Adenosylmethioninamine. S-Adenosyl-L-methionine + H+ <=> S-Adenosylmethioninamine + CO2 (R00178, EC 4.1.1.50). Catalysed by S-adenosylmethionine decarboxylase: speD (ACJYJG_07770).
  5-Methylthio-D-ribose <=> S-Methyl-5-thio-D-ribose 1-phosphate. ATP + 5-Methylthio-D-ribose <=> ADP + S-Methyl-5-thio-D-ribose 1-phosphate (R04143, EC 2.7.1.100). Catalysed by 5-methylthioribose kinase: mtnK (ACJYJG_09645).
  S-Methyl-5-thio-D-ribose 1-phosphate <=> S-Methyl-5-thio-D-ribulose 1-phosphate (R04420, EC 5.3.1.23). Catalysed by methylthioribose-1-phosphate isomerase: mtnA (ACJYJG_09640).
  S-Methyl-5-thio-D-ribulose 1-phosphate <=> 2,3-Diketo-5-methylthiopentyl-1-phosphate. S-Methyl-5-thio-D-ribulose 1-phosphate <=> 2,3-Diketo-5-methylthiopentyl-1-phosphate + H2O (R07392, EC 4.2.1.109). Catalysed by methylthioribulose-1-phosphate dehydratase: ACJYJG_20170.
  Uroporphyrinogen III <=> Precorrin 2. 2 S-Adenosyl-L-methionine + Uroporphyrinogen III <=> 2 S-Adenosyl-L-homocysteine + Precorrin 2 (R03194, EC 2.1.1.107). Catalysed by uroporphyrinogen III methyltransferase / synthase: cobA.
  UDP-N-acetyl-alpha-D-glucosamine <=> UDP-3-O-(3-hydroxytetradecanoyl)-N-acetylglucosamine. (3R)-3-Hydroxytetradecanoyl-[acyl-carrier protein] + UDP-N-acetyl-alpha-D-glucosamine <=> Acyl-carrier protein + UDP-3-O-(3-hydroxytetradecanoyl)-N-acetylglucosamine (R04567, EC 2.3.1.129). Catalysed by UDP-N-acetylglucosamine acyltransferase: lpxA (ACJYJG_05805).
  UDP-3-O-(3-hydroxytetradecanoyl)-N-acetylglucosamine <=> UDP-3-O-(3-hydroxytetradecanoyl)-D-glucosamine. UDP-3-O-(3-hydroxytetradecanoyl)-N-acetylglucosamine + H2O <=> UDP-3-O-(3-hydroxytetradecanoyl)-D-glucosamine + Acetate (R04587, EC 3.5.1.108). Catalysed by UDP-3-O-[3-hydroxymyristoyl] N-acetylglucosamine deacetylase: lpxC (ACJYJG_05795).
  Malonyl-[acyl-carrier protein] <=> Malonyl-[acp] methyl ester. S-Adenosyl-L-methionine + Malonyl-[acyl-carrier protein] <=> S-Adenosyl-L-homocysteine + Malonyl-[acp] methyl ester (R09543, EC 2.1.1.197). Catalysed by malonyl-CoA O-methyltransferase: bioC (ACJYJG_04340).
  Malonyl-[acp] methyl ester <=> 3-Ketoglutaryl-[acp] methyl ester. Malonyl-[acp] methyl ester + Malonyl-[acyl-carrier protein] <=> 3-Ketoglutaryl-[acp] methyl ester + CO2 + Acyl-carrier protein (R10115, EC 2.3.1.179). Catalysed by 3-oxoacyl-[acyl-carrier-protein] synthase II: fabF.
  Glutaryl-[acp] methyl ester <=> 3-Ketopimeloyl-[acp] methyl ester. Glutaryl-[acp] methyl ester + Malonyl-[acyl-carrier protein] <=> 3-Ketopimeloyl-[acp] methyl ester + CO2 + Acyl-carrier protein (R10119, EC 2.3.1.179). Catalysed by 3-oxoacyl-[acyl-carrier-protein] synthase II: fabF.
  Guanosine <=> alpha-D-Ribose 1-phosphate. Guanosine + Orthophosphate <=> Guanine + alpha-D-Ribose 1-phosphate (R02147, EC 2.4.2.1). Catalysed by purine-nucleoside phosphorylase: ACJYJG_20765; purine-nucleoside phosphorylase: deoD (ACJYJG_16215), deoD (ACJYJG_17640).
  GTP <=> 2,5-Diamino-6-(5-phospho-D-ribosylamino)pyrimidin-4(3H)-one. GTP + 4 H2O <=> Formate + 2,5-Diamino-6-(5-phospho-D-ribosylamino)pyrimidin-4(3H)-one + 2 Orthophosphate (R00425, EC 3.5.4.25). Catalysed by GTP cyclohydrolase II: ACJYJG_29495.
  2,5-Diamino-6-(5-phospho-D-ribosylamino)pyrimidin-4(3H)-one <=> 5-Amino-6-(5'-phosphoribosylamino)uracil. 2,5-Diamino-6-(5-phospho-D-ribosylamino)pyrimidin-4(3H)-one + H2O <=> 5-Amino-6-(5'-phosphoribosylamino)uracil + Ammonia (R03459, EC 3.5.4.26). Catalysed by diaminohydroxyphosphoribosylaminopyrimidine deaminase / 5-amino-6-(5-phosphoribosylamino)uracil reductase: ribD (ACJYJG_20705).
  5-Amino-6-(5'-phosphoribosylamino)uracil <=> 5-Amino-6-(5'-phospho-D-ribitylamino)uracil. 5-Amino-6-(5'-phospho-D-ribitylamino)uracil + NADP+ <=> 5-Amino-6-(5'-phosphoribosylamino)uracil + NADPH + H+ (R03458, EC 1.1.1.193). Catalysed by diaminohydroxyphosphoribosylaminopyrimidine deaminase / 5-amino-6-(5-phosphoribosylamino)uracil reductase: ribD.
  5-Amino-6-(1-D-ribitylamino)uracil + L-3,4-Dihydroxybutan-2-one 4-phosphate <=> 6,7-Dimethyl-8-(D-ribityl)lumazine. 5-Amino-6-(1-D-ribitylamino)uracil + L-3,4-Dihydroxybutan-2-one 4-phosphate <=> 6,7-Dimethyl-8-(D-ribityl)lumazine + 2 H2O + Orthophosphate (R04457, EC 2.5.1.78). Catalysed by 6,7-dimethyl-8-ribityllumazine synthase: ribE (ACJYJG_20690).
  6,7-Dimethyl-8-(D-ribityl)lumazine <=> Riboflavin. 2 6,7-Dimethyl-8-(D-ribityl)lumazine <=> Riboflavin + 5-Amino-6-(1-D-ribitylamino)uracil (R00066, EC 2.5.1.9). Catalysed by riboflavin synthase: ribE (ACJYJG_20700).
  D-Xylulose <=> D-Xylulose 5-phosphate. ATP + D-Xylulose <=> ADP + D-Xylulose 5-phosphate (R01639, EC 2.7.1.17). Catalysed by xylulokinase: xylB (ACJYJG_26845).
  Adenosyl cobinamide <=> Adenosyl cobinamide phosphate. Adenosyl cobinamide + ATP <=> Adenosyl cobinamide phosphate + ADP (R05221, EC 2.7.1.156). Catalysed by adenosylcobinamide kinase / adenosylcobinamide-phosphate guanylyltransferase: cobU (ACJYJG_07590).
  Adenosyl cobinamide <=> Adenosyl cobinamide phosphate. Adenosyl cobinamide + GTP <=> Adenosyl cobinamide phosphate + GDP (R06558, EC 2.7.1.156). Catalysed by adenosylcobinamide kinase / adenosylcobinamide-phosphate guanylyltransferase: cobU.
  Adenosyl cobinamide phosphate <=> Adenosine-GDP-cobinamide. Adenosyl cobinamide phosphate + GTP <=> Adenosine-GDP-cobinamide + Diphosphate (R05222, EC 2.7.7.62). Catalysed by adenosylcobinamide kinase / adenosylcobinamide-phosphate guanylyltransferase: cobU.
  Dimethylbenzimidazole <=> N1-(5-Phospho-alpha-D-ribosyl)-5,6-dimethylbenzimidazole. Nicotinate D-ribonucleotide + Dimethylbenzimidazole <=> Nicotinate + N1-(5-Phospho-alpha-D-ribosyl)-5,6-dimethylbenzimidazole + H+ (R04148, EC 2.4.2.21). Catalysed by nicotinate-nucleotide--dimethylbenzimidazole phosphoribosyltransferase: cobT (ACJYJG_07585).
  Adenosine-GDP-cobinamide + alpha-Ribazole <=> Cobamide coenzyme. Cobamide coenzyme + GMP <=> Adenosine-GDP-cobinamide + alpha-Ribazole (R05223, EC 2.7.8.26). Catalysed by adenosylcobinamide-GDP ribazoletransferase: cobS (ACJYJG_07595).
  Oxaloacetate + Propanoyl-CoA <=> 2-Methylcitrate. 2-Methylcitrate + CoA <=> Propanoyl-CoA + Oxaloacetate + H2O (R00931, EC 2.3.3.5). Catalysed by 2-methylcitrate synthase: citZ.
  L-Leucine <=> 4-Methyl-2-oxopentanoate. L-Leucine + 2-Oxoglutarate <=> 4-Methyl-2-oxopentanoate + L-Glutamate (R01090, EC 2.6.1.42). Catalysed by branched-chain amino acid aminotransferase: ilvE.
  [Dihydrolipoyllysine-residue (2-methylpropanoyl)transferase] S-(3-methylbutanoyl)dihydrolipoyllysine <=> 3-Methylbutanoyl-CoA + Enzyme N6-(dihydrolipoyl)lysine. 3-Methylbutanoyl-CoA + Enzyme N6-(dihydrolipoyl)lysine <=> CoA + [Dihydrolipoyllysine-residue (2-methylpropanoyl)transferase] S-(3-methylbutanoyl)dihydrolipoyllysine (R04097, EC 2.3.1.168). Catalysed by 2-oxoisovalerate dehydrogenase E2 component (dihydrolipoyl transacylase): ACJYJG_20820.
  N-Acetyl-L-glutamate <=> N-Acetyl-L-glutamate 5-phosphate. ATP + N-Acetyl-L-glutamate <=> ADP + N-Acetyl-L-glutamate 5-phosphate (R02649, EC 2.7.2.8). Catalysed by acetylglutamate kinase: argB (ACJYJG_28150).
  N-Acetyl-L-glutamate 5-phosphate <=> N-Acetyl-L-glutamate 5-semialdehyde. N-Acetyl-L-glutamate 5-semialdehyde + Orthophosphate + NADP+ <=> N-Acetyl-L-glutamate 5-phosphate + NADPH + H+ (R03443, EC 1.2.1.38). Catalysed by N-acetyl-gamma-glutamyl-phosphate reductase: argC (ACJYJG_28160).
  Validone 7-phosphate <=> Validamine 7-phosphate (R11238). Catalysed by validone 7-phosphate aminotransferase: ACJYJG_19605.
  Indoleglycerol phosphate <=> Indole. Indoleglycerol phosphate <=> Indole + D-Glyceraldehyde 3-phosphate (R02340, EC 4.2.1.20). Catalysed by tryptophan synthase alpha chain: trpA (ACJYJG_20375).
  Pantetheine 4'-phosphate <=> Dephospho-CoA. ATP + Pantetheine 4'-phosphate <=> Diphosphate + Dephospho-CoA (R03035, EC 2.7.7.3). Catalysed by pantetheine-phosphate adenylyltransferase: coaD (ACJYJG_11360).
  Acetate <=> Acetyl-CoA. ATP + Acetate + CoA <=> AMP + Diphosphate + Acetyl-CoA (R00235, EC 6.2.1.1). Catalysed by acetyl-CoA synthetase: mbcS (ACJYJG_13560), acsA (ACJYJG_21645).
  2-Oxo-3-hydroxy-4-phosphobutanoate <=> O-Phospho-4-hydroxy-L-threonine. O-Phospho-4-hydroxy-L-threonine + 2-Oxoglutarate <=> 2-Oxo-3-hydroxy-4-phosphobutanoate + L-Glutamate (R05085, EC 2.6.1.52). Catalysed by phosphoserine aminotransferase: serC (ACJYJG_09420).
  Inosine <=> Hypoxanthine. Inosine + Orthophosphate <=> Hypoxanthine + alpha-D-Ribose 1-phosphate (R01863, EC 2.4.2.1). Catalysed by purine-nucleoside phosphorylase: ACJYJG_20765; purine-nucleoside phosphorylase: deoD.
  UDP-N-acetyl-alpha-D-glucosamine <=> UDP-2-acetamido-4-dehydro-2,6-dideoxyglucose. UDP-N-acetyl-alpha-D-glucosamine <=> UDP-2-acetamido-4-dehydro-2,6-dideoxyglucose + H2O (R10266, EC 4.2.1.135). Catalysed by UDP-N-acetylglucosamine 4,6-dehydratase: ACJYJG_25505.
  Uracil <=> 5,6-Dihydrouracil. 5,6-Dihydrouracil + NAD+ <=> Uracil + NADH + H+ (R00977, EC 1.3.1.1). Catalysed by dihydropyrimidine dehydrogenase (NAD+) subunit PreA: preA (ACJYJG_28675).
  Thymine <=> (R)-5,6-Dihydrothymine. (R)-5,6-Dihydrothymine + NAD+ <=> Thymine + NADH + H+ (R11026, EC 1.3.1.1). Catalysed by dihydropyrimidine dehydrogenase (NAD+) subunit PreA: preA.
  Orotate + 5-Phospho-alpha-D-ribose 1-diphosphate <=> Orotidine 5'-phosphate. Orotidine 5'-phosphate + Diphosphate <=> Orotate + 5-Phospho-alpha-D-ribose 1-diphosphate (R01870, EC 2.4.2.10). Catalysed by orotate phosphoribosyltransferase: pyrE (ACJYJG_22030).
  Orotidine 5'-phosphate <=> UMP. Orotidine 5'-phosphate <=> UMP + CO2 (R00965, EC 4.1.1.23). Catalysed by orotidine-5'-phosphate decarboxylase: pyrF (ACJYJG_22035).
  L-Threonine <=> 2-Oxobutanoate. L-Threonine <=> 2-Oxobutanoate + Ammonia (R00996, EC 4.3.1.19). Catalysed by threonine dehydratase: ilvA.
  7,8-Dihydroneopterin 3'-triphosphate <=> 6-Pyruvoyltetrahydropterin. 7,8-Dihydroneopterin 3'-triphosphate <=> 6-Pyruvoyltetrahydropterin + Triphosphate (R04286, EC 4.2.3.12). Catalysed by 6-pyruvoyltetrahydropterin/6-carboxytetrahydropterin synthase: queD.
  3-[(1-Carboxyvinyl)oxy]benzoate <=> 6-Amino-6-deoxyfutalosine. S-Adenosyl-L-methionine + 3-[(1-Carboxyvinyl)oxy]benzoate + H2O <=> 6-Amino-6-deoxyfutalosine + L-Methionine + HCO3- (R10667, EC 2.5.1.120). Catalysed by aminodeoxyfutalosine synthase: mqnE (ACJYJG_26060).
  Dehypoxanthine futalosine <=> Cyclic dehypoxanthine futalosine. Dehypoxanthine futalosine + S-Adenosyl-L-methionine <=> Cyclic dehypoxanthine futalosine + 5'-Deoxyadenosine + L-Methionine (R08588, EC 1.21.98.1). Catalysed by cyclic dehypoxanthinyl futalosine synthase: mqnC (ACJYJG_09315).
  Bisanhydrobacterioruberin <=> Monoanhydrobacterioruberin. Monoanhydrobacterioruberin <=> Bisanhydrobacterioruberin + H2O (R12712, EC 4.2.1.161). Catalysed by bisanhydrobacterioruberin hydratase: ACJYJG_28600.
  Monoanhydrobacterioruberin <=> Bacterioruberin. Bacterioruberin <=> Monoanhydrobacterioruberin + H2O (R12711, EC 4.2.1.161). Catalysed by bisanhydrobacterioruberin hydratase: ACJYJG_28600.
  Chorismate <=> Anthranilate. Chorismate + Ammonia <=> Anthranilate + Pyruvate + H2O (R00985, EC 4.1.3.27). Catalysed by anthranilate synthase component I: trpE (ACJYJG_20400).
  Chorismate <=> Anthranilate. Chorismate + L-Glutamine <=> Anthranilate + Pyruvate + L-Glutamate (R00986, EC 4.1.3.27). Catalysed by anthranilate synthase component I: trpE.
  Indoleglycerol phosphate <=> L-Tryptophan. L-Serine + Indoleglycerol phosphate <=> L-Tryptophan + D-Glyceraldehyde 3-phosphate + H2O (R02722, EC 4.2.1.20). Catalysed by tryptophan synthase alpha chain: trpA.
  (2R)-3-Sulfolactate <=> 3-Sulfopyruvate. (2R)-3-Sulfolactate + NAD+ <=> 3-Sulfopyruvate + NADH + H+ (R07136, EC 1.1.1.37). Catalysed by malate dehydrogenase: mdh.
  D-Glucuronate <=> D-Fructuronate (R01482, EC 5.3.1.12). Catalysed by glucuronate isomerase: uxaC (ACJYJG_29355).
  L-Tyrosine <=> 3-(4-Hydroxyphenyl)pyruvate. L-Tyrosine + 2-Oxoglutarate <=> 3-(4-Hydroxyphenyl)pyruvate + L-Glutamate (R00734, EC 2.6.1.9). Catalysed by histidinol-phosphate aminotransferase: hisC.
  3-Oxopropanoate <=> Acetyl-CoA. 3-Oxopropanoate + CoA + NAD+ <=> Acetyl-CoA + CO2 + NADH + H+ (R00705, EC 1.2.1.18, 1.2.1.27). Catalysed by malonate-semialdehyde dehydrogenase (acetylating) / methylmalonate-semialdehyde dehydrogenase: ACJYJG_01855.
  3-Oxopropanoate <=> Acetyl-CoA. 3-Oxopropanoate + CoA + NADP+ <=> Acetyl-CoA + CO2 + NADPH + H+ (R00706, EC 1.2.1.18). Catalysed by malonate-semialdehyde dehydrogenase (acetylating) / methylmalonate-semialdehyde dehydrogenase: ACJYJG_01855.
  O-Phospho-L-homoserine <=> L-Threonine. O-Phospho-L-homoserine + H2O <=> L-Threonine + Orthophosphate (R01466, EC 4.2.3.1). Catalysed by threonine synthase: thrC (ACJYJG_25035).
  Pantothenate <=> D-4'-Phosphopantothenate. ATP + Pantothenate <=> ADP + D-4'-Phosphopantothenate (R03018, EC 2.7.1.33). Catalysed by type I pantothenate kinase: coaA (ACJYJG_08910).
  D-Galacturonate <=> D-Tagaturonate (R01983, EC 5.3.1.12). Catalysed by glucuronate isomerase: uxaC.
  GTP <=> (8S)-3',8-Cyclo-7,8-dihydroguanosine 5'-triphosphate. GTP + S-Adenosyl-L-methionine + Reduced acceptor <=> (8S)-3',8-Cyclo-7,8-dihydroguanosine 5'-triphosphate + 5'-Deoxyadenosine + L-Methionine + Acceptor (R09394, EC 4.1.99.22). Catalysed by GTP 3',8-cyclase: moaA (ACJYJG_28725).
  (8S)-3',8-Cyclo-7,8-dihydroguanosine 5'-triphosphate <=> Precursor Z. (8S)-3',8-Cyclo-7,8-dihydroguanosine 5'-triphosphate + H2O <=> Precursor Z + Diphosphate (R11372, EC 4.6.1.17). Catalysed by cyclic pyranopterin monophosphate synthase: moaC (ACJYJG_06910).
  Molybdopterin <=> Adenylated molybdopterin. ATP + Molybdopterin <=> Diphosphate + Adenylated molybdopterin (R09726, EC 2.7.7.75). Catalysed by molybdopterin adenylyltransferase: ACJYJG_12065.
  8-Amino-7-(carboxyamino)nonanoate <=> Dethiobiotin. 8-Amino-7-(carboxyamino)nonanoate + ATP <=> Dethiobiotin + ADP + Orthophosphate (R12934, EC 6.3.3.3). Catalysed by dethiobiotin synthetase: bioD.
  UDP-alpha-D-galactose <=> UDP-glucose. UDP-glucose <=> UDP-alpha-D-galactose (R00291, EC 5.1.3.2). Catalysed by UDP-glucose 4-epimerase: galE (ACJYJG_24625).
  (S)-1-Pyrroline-5-carboxylate <=> L-Proline. L-Proline + NAD+ <=> (S)-1-Pyrroline-5-carboxylate + NADH + H+ (R01248, EC 1.5.1.2). Catalysed by pyrroline-5-carboxylate reductase: proC.
  3-Phosphonooxypyruvate <=> O-Phospho-L-serine. O-Phospho-L-serine + 2-Oxoglutarate <=> 3-Phosphonooxypyruvate + L-Glutamate (R04173, EC 2.6.1.52). Catalysed by phosphoserine aminotransferase: serC.
  Phosphatidylserine <=> Phosphatidylethanolamine. Phosphatidylserine <=> Phosphatidylethanolamine + CO2 (R02055, EC 4.1.1.65). Catalysed by phosphatidylserine decarboxylase: asd (ACJYJG_25775).
  L-Arogenate <=> L-Phenylalanine. L-Arogenate <=> L-Phenylalanine + H2O + CO2 (R00691, EC 4.2.1.51). Catalysed by prephenate dehydratase: pheA.
  L-Glutamate 5-semialdehyde <=> L-Glutamate. L-Glutamate 5-semialdehyde + NADP+ + H2O <=> L-Glutamate + NADPH + H+ (R13148, EC 1.2.1.88). Catalysed by 1-pyrroline-5-carboxylate dehydrogenase: pruA (ACJYJG_06100).
  N-Acetyl-D-glucosamine <=> N-Acetyl-D-glucosamine 6-phosphate. ATP + N-Acetyl-D-glucosamine <=> ADP + N-Acetyl-D-glucosamine 6-phosphate (R01201, EC 2.7.1.59). Catalysed by N-acetylmuramate/N-acetylglucosamine kinase: ACJYJG_02155, ACJYJG_11070.
  Nitrite <=> Ammonia. Ammonia + 3 NAD+ + 2 H2O <=> Nitrite + 3 NADH + 3 H+ (R00787, EC 1.7.1.4). Catalysed by nitrite reductase [NAD(P)H] large subunit: nirB (ACJYJG_22800).
  Nitrite <=> Ammonia. Ammonia + 3 NADP+ + 2 H2O <=> Nitrite + 3 NADPH + 3 H+ (R00789, EC 1.7.1.4). Catalysed by nitrite reductase [NAD(P)H] large subunit: nirB.
  Starch <=> D-Glucose 1-phosphate. Starch + Orthophosphate <=> Amylose + D-Glucose 1-phosphate (R02111, EC 2.4.1.1). Catalysed by pullulanase: pulA (ACJYJG_24460), pulA (ACJYJG_24465).
  UDP-N-acetyl-alpha-D-glucosamine <=> UDP-N-acetyl-D-mannosamine (R00420, EC 5.1.3.14). Catalysed by UDP-N-acetylglucosamine 2-epimerase (non-hydrolysing): wecB (ACJYJG_25510), wecB (ACJYJG_28495).
  D-Ribose 5-phosphate + D-Glyceraldehyde 3-phosphate + L-Glutamine <=> Pyridoxal phosphate. D-Ribose 5-phosphate + D-Glyceraldehyde 3-phosphate + L-Glutamine <=> Pyridoxal phosphate + L-Glutamate + 3 H2O + Orthophosphate (R10089, EC 4.3.3.6). Catalysed by pyridoxal 5'-phosphate synthase pdxS subunit: pdxS (ACJYJG_18105); pyridoxal 5'-phosphate synthase pdxT subunit: pdxT (ACJYJG_00435).
  2-Oxoadipate <=> Glutaryl-CoA. 2-Oxoadipate + CoA + NAD+ <=> Glutaryl-CoA + CO2 + NADH + H+ (R01933, EC 1.2.1.-). Catalysed by dihydrolipoyl dehydrogenase: lpdA; 2-oxoglutarate dehydrogenase E2 component (dihydrolipoamide succinyltransferase): odhB.
  Malonyl-[acyl-carrier protein] + Hexadecanoyl-[acp] <=> 3-Oxostearoyl-[acp]. Hexadecanoyl-[acp] + Malonyl-[acyl-carrier protein] <=> 3-Oxostearoyl-[acp] + Acyl-carrier protein + CO2 (R07762, EC 2.3.1.179). Catalysed by 3-oxoacyl-[acyl-carrier-protein] synthase II: fabF.
  CoA <=> Acyl-carrier protein. CoA + Apo-[acyl-carrier protein] <=> Adenosine 3',5'-bisphosphate + Acyl-carrier protein (R01625, EC 2.7.8.7). Catalysed by holo-[acyl-carrier protein] synthase: acpS (ACJYJG_03735); enterobactin synthetase component D / holo-[acyl-carrier protein] synthase: ACJYJG_32035.
  Propanoyl-CoA <=> Propanoyl phosphate. Propanoyl-CoA + Orthophosphate <=> Propanoyl phosphate + CoA (R00921, EC 2.3.1.8). Catalysed by putative phosphotransacetylase: pduL.
  Propanoyl-CoA <=> Enzyme N6-(S-propyldihydrolipoyl)lysine. Propanoyl-CoA + Enzyme N6-(dihydrolipoyl)lysine <=> CoA + Enzyme N6-(S-propyldihydrolipoyl)lysine (R10998, EC 2.3.1.168). Catalysed by 2-oxoisovalerate dehydrogenase E2 component (dihydrolipoyl transacylase): ACJYJG_20820.
  L-Glutamate <=> L-Glutamine. L-Glutamine + H2O <=> L-Glutamate + Ammonia (R00256, EC 3.5.1.2, 6.3.5.5). Catalysed by glutaminase: glsA (ACJYJG_21390); carbamoyl-phosphate synthase large subunit: carB; carbamoyl-phosphate synthase small subunit: carA; phosphoribosylformylglycinamidine synthase subunit PurQ / glutaminase: purQ.
  L-Glutamate <=> D-Glutamate (R00260, EC 5.1.1.3). Catalysed by glutamate racemase: murI (ACJYJG_08895), racE (ACJYJG_10195).
  2-Oxoglutarate <=> L-Glutamate. 2 L-Glutamate + NADP+ <=> L-Glutamine + 2-Oxoglutarate + NADPH + H+ (R00114, EC 1.4.1.13). Catalysed by glutamate synthase (NADPH) small chain: ACJYJG_19165.
  L-Glutamate <=> (S)-1-Pyrroline-5-carboxylate. (S)-1-Pyrroline-5-carboxylate + NAD+ + 2 H2O <=> L-Glutamate + NADH + H+ (R00707, EC 1.2.1.88). Catalysed by 1-pyrroline-5-carboxylate dehydrogenase: pruA.
  L-erythro-4-Hydroxyglutamate <=> L-1-Pyrroline-3-hydroxy-5-carboxylate. L-1-Pyrroline-3-hydroxy-5-carboxylate + NAD+ + 2 H2O <=> L-erythro-4-Hydroxyglutamate + NADH + H+ (R04444, EC 1.2.1.88). Catalysed by 1-pyrroline-5-carboxylate dehydrogenase: pruA.
  L-erythro-4-Hydroxyglutamate <=> L-1-Pyrroline-3-hydroxy-5-carboxylate. L-1-Pyrroline-3-hydroxy-5-carboxylate + NADP+ + 2 H2O <=> L-erythro-4-Hydroxyglutamate + NADPH + H+ (R04445, EC 1.2.1.88). Catalysed by 1-pyrroline-5-carboxylate dehydrogenase: pruA.
  L-erythro-4-Hydroxyglutamate <=> L-4-Hydroxyglutamate semialdehyde. L-erythro-4-Hydroxyglutamate + NADH + H+ <=> L-4-Hydroxyglutamate semialdehyde + NAD+ + H2O (R05051, EC 1.2.1.88). Catalysed by 1-pyrroline-5-carboxylate dehydrogenase: pruA.
  Pyridoxine <=> Pyridoxine phosphate. ATP + Pyridoxine <=> ADP + Pyridoxine phosphate (R01909, EC 2.7.1.35). Catalysed by pyridoxine kinase: thiD (ACJYJG_27120).
  Acetate <=> Acetyl adenylate. ATP + Acetate <=> Diphosphate + Acetyl adenylate (R00316, EC 6.2.1.1). Catalysed by acetyl-CoA synthetase: mbcS, acsA.
  Acetyl adenylate <=> Acetyl-CoA. Acetyl adenylate + CoA <=> AMP + Acetyl-CoA (R00236, EC 6.2.1.1). Catalysed by acetyl-CoA synthetase: mbcS, acsA.
  Pyruvate <=> Acetyl-CoA. Pyruvate + CoA + NAD+ <=> Acetyl-CoA + CO2 + NADH + H+ (R00209, EC 1.2.1.104). Catalysed by pyruvate dehydrogenase E1 component subunit alpha: pdhA (ACJYJG_19195); dihydrolipoyl dehydrogenase: lpdA.
  Pyruvate <=> Acetyl-CoA. Acetyl-CoA + Formate <=> CoA + Pyruvate (R00212, EC 2.3.1.54). Catalysed by formate C-acetyltransferase: pflB (ACJYJG_21170).
  Pyruvate <=> L-Cysteine. L-Cysteine + H2O <=> Hydrogen sulfide + Pyruvate + Ammonia (R00782, EC 4.4.1.13). Catalysed by cysteine-S-conjugate beta-lyase: ACJYJG_21895.
  L-Cystine <=> Thiocysteine. L-Cystine + H2O <=> Pyruvate + Ammonia + Thiocysteine (R02408, EC 4.4.1.13). Catalysed by cysteine-S-conjugate beta-lyase: ACJYJG_21895.
  Phosphoenolpyruvate <=> Pyruvate. Nucleoside triphosphate + Pyruvate <=> NDP + Phosphoenolpyruvate (R02320, EC 2.7.1.40). Catalysed by pyruvate kinase: pyk.
  L-Threonine O-3-phosphate <=> D-1-Aminopropan-2-ol O-phosphate. L-Threonine O-3-phosphate <=> D-1-Aminopropan-2-ol O-phosphate + CO2 (R06530, EC 4.1.1.81). Catalysed by threonine-phosphate decarboxylase: cobD (ACJYJG_07550).
  2-Oxoglutarate <=> Succinyl-CoA. 2-Oxoglutarate + CoA + NAD+ <=> Succinyl-CoA + CO2 + NADH + H+ (R08549, EC 1.2.1.105). Catalysed by 2-oxoglutarate dehydrogenase E1 component: ACJYJG_08960; dihydrolipoyl dehydrogenase: lpdA; 2-oxoglutarate dehydrogenase E2 component (dihydrolipoamide succinyltransferase): odhB.
  D-Glutamate <=> D-Glutamine. D-Glutamine + H2O <=> D-Glutamate + Ammonia (R01579, EC 3.5.1.2). Catalysed by glutaminase: glsA; phosphoribosylformylglycinamidine synthase subunit PurQ / glutaminase: purQ.
  (S)-Methylmalonate semialdehyde <=> Propanoyl-CoA. (S)-Methylmalonate semialdehyde + CoA + NAD+ <=> Propanoyl-CoA + CO2 + NADH + H+ (R00935, EC 1.2.1.27). Catalysed by malonate-semialdehyde dehydrogenase (acetylating) / methylmalonate-semialdehyde dehydrogenase: ACJYJG_01855.
  2-Methylpropanoyl-CoA <=> [Dihydrolipoyllysine-residue (2-methylpropanoyl)transferase] S-(2-methylpropanoyl)dihydrolipoyllysine. 2-Methylpropanoyl-CoA + Enzyme N6-(dihydrolipoyl)lysine <=> CoA + [Dihydrolipoyllysine-residue (2-methylpropanoyl)transferase] S-(2-methylpropanoyl)dihydrolipoyllysine (R02662, EC 2.3.1.168). Catalysed by 2-oxoisovalerate dehydrogenase E2 component (dihydrolipoyl transacylase): ACJYJG_20820.
  Mandelonitrile <=> Prunasin. Prunasin + H2O <=> Mandelonitrile + D-Glucose (R02558, EC 3.2.1.21). Catalysed by beta-glucosidase: ACJYJG_25930.
  Prunasin <=> Amygdalin. Prunasin + D-Glucose <=> Amygdalin + H2O (R02985, EC 3.2.1.21). Catalysed by beta-glucosidase: ACJYJG_25930.
  Quercetin <=> Isoquercitrin. Isoquercitrin + H2O <=> Quercetin + beta-D-Glucose (R13065, EC 3.2.1.21). Catalysed by beta-glucosidase: ACJYJG_25930.
  Itaconate <=> Itaconyl-CoA. ATP + Itaconate + CoA <=> ADP + Orthophosphate + Itaconyl-CoA (R02404, EC 6.2.1.5). Catalysed by succinyl-CoA synthetase alpha subunit: sucD; succinyl-CoA synthetase beta subunit: sucC.
  Glycerone phosphate <=> Methylglyoxal. Glycerone phosphate <=> Methylglyoxal + Orthophosphate (R01016, EC 4.2.3.3). Catalysed by methylglyoxal synthase: mgsA (ACJYJG_20280).
  2-Deoxy-5-keto-D-gluconic acid 6-phosphate <=> 2-Deoxy-5-keto-D-gluconic acid. 2-Deoxy-5-keto-D-gluconic acid + ATP <=> 2-Deoxy-5-keto-D-gluconic acid 6-phosphate + ADP (R05661, EC 2.7.1.92). Catalysed by 5-dehydro-2-deoxygluconokinase: iolC (ACJYJG_01850).
  GTP <=> Guanosine 3'-diphosphate 5'-triphosphate. ATP + GTP <=> AMP + Guanosine 3'-diphosphate 5'-triphosphate (R00429, EC 2.7.6.5). Catalysed by GTP pyrophosphokinase: ACJYJG_10545.
  GDP <=> GTP. GTP + Pyruvate <=> GDP + Phosphoenolpyruvate (R00430, EC 2.7.1.40). Catalysed by pyruvate kinase: pyk.
  Guanine <=> GMP. GMP + Diphosphate <=> Guanine + 5-Phospho-alpha-D-ribose 1-diphosphate (R01229, EC 2.4.2.8). Catalysed by hypoxanthine phosphoribosyltransferase: hpt (ACJYJG_00295).
  Xanthine <=> Xanthosine 5'-phosphate. Xanthosine 5'-phosphate + Diphosphate <=> Xanthine + 5-Phospho-alpha-D-ribose 1-diphosphate (R02142, EC 2.4.2.8). Catalysed by hypoxanthine phosphoribosyltransferase: hpt.
  Xanthosine <=> Xanthine. Xanthosine + Orthophosphate <=> Xanthine + alpha-D-Ribose 1-phosphate (R02297, EC 2.4.2.1). Catalysed by purine-nucleoside phosphorylase: ACJYJG_20765; purine-nucleoside phosphorylase: deoD.
  Deoxyguanosine <=> Guanine. Deoxyguanosine + Orthophosphate <=> Guanine + 2-Deoxy-D-ribose 1-phosphate (R01969, EC 2.4.2.1). Catalysed by purine-nucleoside phosphorylase: ACJYJG_20765; purine-nucleoside phosphorylase: deoD.
  Tetrahydrofolate <=> 10-Formyltetrahydrofolate. 10-Formyltetrahydrofolate + H2O <=> Formate + Tetrahydrofolate (R00944, EC 3.5.1.10). Catalysed by formyltetrahydrofolate deformylase: purU (ACJYJG_07405).
  Tetrahydrofolate <=> 10-Formyltetrahydrofolate. L-Methionyl-tRNA + 10-Formyltetrahydrofolate <=> Tetrahydrofolate + N-Formylmethionyl-tRNA (R03940, EC 2.1.2.9). Catalysed by methionyl-tRNA formyltransferase: fmt (ACJYJG_21485).
  Tetrahydrofolate <=> 5,10-Methenyltetrahydrofolate. 5'-Phosphoribosylglycinamide + 5,10-Methenyltetrahydrofolate + H2O <=> 5'-Phosphoribosyl-N-formylglycinamide + Tetrahydrofolate (R04326, EC 2.1.2.2). Catalysed by phosphoribosylglycinamide formyltransferase 1: purN.
  Adenosine <=> Adenine. Adenosine + Orthophosphate <=> Adenine + alpha-D-Ribose 1-phosphate (R01561, EC 2.4.2.1). Catalysed by purine-nucleoside phosphorylase: ACJYJG_20765; purine-nucleoside phosphorylase: deoD.
  dATP <=> dADP. dATP + Pyruvate <=> dADP + Phosphoenolpyruvate (R01138, EC 2.7.1.40). Catalysed by pyruvate kinase: pyk.
  Deoxyadenosine <=> Adenine. Deoxyadenosine + Orthophosphate <=> Adenine + 2-Deoxy-D-ribose 1-phosphate (R02557, EC 2.4.2.1). Catalysed by purine-nucleoside phosphorylase: ACJYJG_20765; purine-nucleoside phosphorylase: deoD.
